Pathway: Tyrosine metabolism - Arthrobacter sp. ERGS1:01
KEGG pathway are00350
Organism: Arthrobacter sp. ERGS1:01 (Prokaryotes > Bacteria > Actinomycetota > Arthrobacter)
Projected from a reference pathway through KEGG orthologs, so not all of it need apply to this organism.
Class: Metabolism > Amino acid metabolism

Homoprotocatechuate degradation, homoprotocatechuate => 2-oxohept-3-enedioate (module M00533, partly present)
Step 1: 3,4-Dihydroxyphenylacetate <=> 2-Hydroxy-5-carboxymethylmuconate semialdehyde. Reaction R03303. No gene is listed for this step.
Step 2: 2-Hydroxy-5-carboxymethylmuconate semialdehyde <=> 5-Carboxymethyl-2-hydroxymuconate. 2-Hydroxy-5-carboxymethylmuconate semialdehyde + NAD+ + H2O <=> 5-Carboxymethyl-2-hydroxymuconate + NADH + H+ (R04418, EC 1.2.1.60). Catalysed by 5-carboxymethyl-2-hydroxymuconic-semialdehyde dehydrogenase: AL755_14125.
Step 3: 5-Carboxymethyl-2-hydroxymuconate => 5-Carboxy-2-oxohept-3-enedioate. Reaction R04379. No gene is listed for this step.
Step 4: 5-Carboxy-2-oxohept-3-enedioate => 2-Hydroxyhepta-2,4-dienedioate. 5-Carboxy-2-oxohept-3-enedioate <=> 2-Hydroxyhepta-2,4-dienedioate + CO2 (R04380, EC 4.1.1.68). Catalysed by 5-oxopent-3-ene-1,2,5-tricarboxylate decarboxylase / 2-hydroxyhepta-2,4-diene-1,7-dioate isomerase: AL755_14115.
Step 5: 2-Hydroxyhepta-2,4-dienedioate <=> 2-Oxohept-3-enedioate. 2-Oxohept-3-enedioate <=> 2-Hydroxyhepta-2,4-dienedioate (R04134, EC 5.3.3.-). Catalysed by 5-oxopent-3-ene-1,2,5-tricarboxylate decarboxylase / 2-hydroxyhepta-2,4-diene-1,7-dioate isomerase: AL755_14115.

Further reactions
L-Tyrosine <=> 3-(4-Hydroxyphenyl)pyruvate. L-Tyrosine + 2-Oxoglutarate <=> 3-(4-Hydroxyphenyl)pyruvate + L-Glutamate (R00734, EC 2.6.1.1, 2.6.1.9). Catalysed by aspartate aminotransferase: AL755_21145, AL755_18860; histidinol-phosphate aminotransferase: AL755_15020, AL755_07485, AL755_21280.
Tyramine => 4-Hydroxyphenylacetaldehyde. Tyramine + H2O + Oxygen <=> 4-Hydroxyphenylacetaldehyde + Ammonia + Hydrogen peroxide (R02382, EC 1.4.3.21). Catalysed by primary-amine oxidase: AL755_05495, AL755_03955, tynA (AL755_14060), tynA (AL755_02220), AL755_13940.
2,5-Dihydroxybenzoate => Maleylpyruvate. 2,5-Dihydroxybenzoate + Oxygen <=> Maleylpyruvate (R02656, EC 1.13.11.4). Catalysed by gentisate 1,2-dioxygenase: AL755_09490.
Maleylpyruvate <=> 3-Fumarylpyruvate (R03868, EC 5.2.1.4). Catalysed by maleylpyruvate isomerase: AL755_09480, AL755_07720.
3-Fumarylpyruvate => Pyruvate + Fumarate. 3-Fumarylpyruvate + H2O <=> Fumarate + Pyruvate (R01085, EC 3.7.1.5). Catalysed by acylpyruvate hydrolase: AL755_09485, AL755_04005.
2-Hydroxyhepta-2,4-dienedioate => 2,4-Dihydroxyhept-2-enedioate. 2-Hydroxyhepta-2,4-dienedioate + H2O <=> 2,4-Dihydroxyhept-2-enedioate (R06897, EC 4.2.1.-). Catalysed by 2-oxo-hept-3-ene-1,7-dioate hydratase: AL755_14135.
2,4-Dihydroxyhept-2-enedioate => Succinate semialdehyde. Succinate semialdehyde + Pyruvate <=> 2,4-Dihydroxyhept-2-enedioate (R01647, EC 4.1.2.52). Catalysed by 4-hydroxy-2-oxoheptanedioate aldolase: AL755_14140.
Succinate semialdehyde => Succinate. Succinate semialdehyde + NAD+ + H2O <=> Succinate + NADH + H+ (R00713, EC 1.2.1.16). Catalysed by succinate-semialdehyde dehydrogenase / glutarate-semialdehyde dehydrogenase: AL755_01885, AL755_05970.
Succinate semialdehyde => Succinate. Succinate semialdehyde + NADP+ + H2O <=> Succinate + NADPH + H+ (R00714, EC 1.2.1.16, 1.2.1.79). Catalysed by succinate-semialdehyde dehydrogenase / glutarate-semialdehyde dehydrogenase: AL755_01885, AL755_05970.
2-Oxohept-3-enedioate => 2,4-Dihydroxyhept-2-enedioate. 2-Oxohept-3-enedioate + H2O <=> 2,4-Dihydroxyhept-2-enedioate (R04132, EC 4.2.1.-). Catalysed by 2-oxo-hept-3-ene-1,7-dioate hydratase: AL755_14135.
Dopamine => 3,4-Dihydroxyphenylacetaldehyde. Dopamine + H2O + Oxygen <=> 3,4-Dihydroxyphenylacetaldehyde + Ammonia + Hydrogen peroxide (R04300, EC 1.4.3.21). Catalysed by primary-amine oxidase: AL755_05495, AL755_03955, tynA, AL755_13940.
